2702.425 (emmamglass/bacterialvaginosis_interactions): Starch and sucrose metabolism
Organism: Gardnerella vaginalis
13 reactions and 17 genes.
The model file names no subsystems; reactions are grouped by the subsystem or pathway that their identifiers have in BiGG, VMH, KEGG or MetaCyc, so a group may be only a fragment of its pathway.
Identifiers like gvh:HMPREF9231_0024 are KEGG genes, often of other species, which seem to stand in for this genome's matching genes.

- Glucose-1-phosphate + Amylose <=> Starch + Phosphate in the cytosol. 1,4-alpha-D-Glucan:orthophosphate alpha-D-glucosyltransferase (EC 2.4.1.1), encoded by gvh:HMPREF9231_0024 or gvh:HMPREF9231_1311 or gvh:HMPREF9231_0237 or gvg:HMPREF0421_21227 or gvg:HMPREF0421_20237.
- beta-D-Glucose 1-phosphate <=> beta-D-Glucose 6-phosphate in the cytosol. beta-D-Glucose 1-phosphate 1,6-phosphomutase (EC 5.4.2.6), encoded by mbu:Mbur_1556 or aarg:Aargi30884_05980 or gvg:HMPREF0421_21248.
- D-Glucoside + H2O <=> ROH + D-Glucose in the cytosol. D-Glucoside glucohydrolase (EC 3.2.1.21), encoded by now:GBF35_11770 or noa:BKM31_32915.
- CELB + H2O <=> 2 beta-D-Glucose in the cytosol. Cellobiose Glucohydrolase (EC 3.2.1.21), encoded by now:GBF35_11770 or noa:BKM31_32915.
- Brachiose + H2O <=> beta-D-Glucose + ALPHA-D-GLUCOSE in the cytosol. Isomaltose 6-alpha-D-glucanohydrolase (EC 3.2.1.10), encoded by gvh:HMPREF9231_0082.
- Cellopentaose + H2O <=> Cellotetraose + beta-D-Glucose in the cytosol. 1,4-beta-D-Glucan glucohydrolase (EC 3.2.1.74), no gene assigned.
- Celloheptaose + H2O <=> Cellohexaose + beta-D-Glucose in the cytosol. 1,4-beta-D-Glucan glucohydrolase (EC 3.2.1.74), no gene assigned.
- H2O + Cellohexaose <=> beta-D-Glucose + Cellopentaose in the cytosol. 1,4-beta-D-Glucan glucohydrolase (EC 3.2.1.74), no gene assigned.
- beta-D-Glucose 1-phosphate + ALPHA-D-GLUCOSE => Phosphate + Maltose in the cytosol. Maltose:phosphate 1-beta-D-glucosyltransferase (EC 2.4.1.8), encoded by cale:FDN13_04460.
- Maltose <=> TRHL in the cytosol. Maltose alpha-D-glucosylmutase (EC 5.4.99.16), encoded by gvh:HMPREF9231_1307.
- H2O + Maltose <=> 2 ALPHA-D-GLUCOSE in the cytosol. maltose glucohydrolase (EC 3.2.1.20), encoded by ane:AN27039_2097 or aft:BBF96_01660 or bfr:BF1397.
- H2O + Sucrose <=> ALPHA-D-GLUCOSE + FRUCTOSE in the cytosol. R06088 (EC 3.2.1.20, 3.2.1.26, 3.2.1.48), encoded by ane:AN27039_2097 or aft:BBF96_01660 or bfr:BF1397.
- FRUCTOSE + ATP <=> ADP + H+ + 6-O-phosphonato-beta-D-fructofuranose in the cytosol. Hexokinase (EC 2.7.1.1, 2.7.1.4), encoded by gvh:HMPREF9231_0350.